Cardiolipin Biosynthesis CL(i-13:0/14:0/15:0/a-21:0) (SMP0676985)

Organism: Rattus norvegicus
Category: Metabolite Pathway / Metabolic
Propagated by homology from SMP0231306

Description
Cardiolipin (CL) is an important component of the inner mitochondrial membrane where it constitutes about 20% of the total lipid composition. It is essential for the optimal function of numerous enzymes that are involved in mitochondrial energy metabolism (Wikipedia). Cardiolipin biosynthesis occurs mainly in the mitochondria, but there also exists an alternative synthesis route for CDP-diacylglycerol that takes place in the endoplasmic reticulum. This second route may supplement this pathway. All membrane-localized enzymes are coloured dark green in the image. First, dihydroxyacetone phosphate (or glycerone phosphate) from glycolysis is used by the cytosolic enzyme glycerol-3-phosphate dehydrogenase [NAD(+)] to synthesize sn-glycerol 3-phosphate. Second, the mitochondrial outer membrane enzyme glycerol-3-phosphate acyltransferase esterifies an acyl-group to the sn-1 position of sn-glycerol 3-phosphate to form 1-acyl-sn-glycerol 3-phosphate (lysophosphatidic acid or LPA). Third, the enzyme 1-acyl-sn-glycerol-3-phosphate acyltransferase converts LPA into phosphatidic acid (PA or 1,2-diacyl-sn-glycerol 3-phosphate) by esterifying an acyl-group to the sn-2 position of the glycerol backbone. PA is then transferred to the inner mitochondrial membrane to continue cardiolipin synthesis. Fourth, magnesium-dependent phosphatidate cytidylyltransferase catalyzes the conversion of PA into CDP-diacylglycerol. Fifth, CDP-diacylglycerol--glycerol-3-phosphate 3-phosphatidyltransferase synthesizes phosphatidylglycerophosphate (PGP). Sixth, phosphatidylglycerophosphatase and protein-tyrosine phosphatase dephosphorylates PGP to form phosphatidylglycerol (PG). Last, cardiolipin synthase catalyzes the synthesis of cardiolipin by transferring a phosphatidyl group from a second CDP-diacylglycerol to PG. It requires a divalent metal cation cofactor.

References
PMID 15057822, PMID 22673903, PMID 15489334, PMID 15632090